# Propanoate metabolism - Streptococcus pneumoniae SPN994039 (serotype 3)
KEGG pathway spno00640
Organism: Streptococcus pneumoniae SPN994039 (serotype 3) (Prokaryotes > Bacteria > Bacilli > Streptococcus)
The steps and any description are KEGG's general ones. This genome's genes are matched to them by orthology.
Class: Metabolism > Carbohydrate metabolism

Reactions:
* Propanoyl phosphate <=> Propanoyl-CoA. Propanoyl-CoA + Orthophosphate <=> Propanoyl phosphate + CoA (R00921, EC 2.3.1.8). Catalysed by phosphate acetyltransferase: pta (SPN994039_09990).
* 2-Oxobutanoate <=> Propanoyl-CoA. 2-Oxobutanoate + CoA <=> Propanoyl-CoA + Formate (R06987, EC 2.3.1.54). Catalysed by formate C-acetyltransferase: pfl (SPN994039_04360).
* Enzyme N6-(dihydrolipoyl)lysine => Enzyme N6-(lipoyl)lysine. Enzyme N6-(dihydrolipoyl)lysine + NAD+ <=> Enzyme N6-(lipoyl)lysine + NADH + H+ (R07618, EC 1.8.1.4). Catalysed by dihydrolipoyl dehydrogenase: acoL (SPN994039_10350).
* Propanoate <=> Propanoyl phosphate. ATP + Propanoate <=> ADP + Propanoyl phosphate (R01353, EC 2.7.2.1). Catalysed by acetate kinase: ackA (SPN994039_17940).
* Acetyl-CoA => Malonyl-CoA. ATP + Acetyl-CoA + HCO3- <=> ADP + Orthophosphate + Malonyl-CoA (R00742, EC 6.4.1.2). Catalysed by acetyl-CoA carboxylase, biotin carboxylase subunit: accC (SPN994039_04060); acetyl-CoA carboxylase carboxyl transferase subunit alpha: accA (SPN994039_04080); acetyl-CoA carboxylase carboxyl transferase subunit beta: accD (SPN994039_04070); acetyl-CoA carboxylase biotin carboxyl carrier protein: fabE (SPN994039_04040).
* 2-Hydroxybutanoic acid <=> 2-Oxobutanoate. 2-Hydroxybutanoic acid + NAD+ <=> 2-Oxobutanoate + NADH + H+ (R01000, EC 1.1.1.27). Catalysed by L-lactate dehydrogenase: ldh (SPN994039_10810).
* Hydroxyacetone => Propane-1,2-diol. Propane-1,2-diol + NAD+ <=> Hydroxyacetone + NADH + H+ (R10717, EC 1.1.1.6). Catalysed by glycerol dehydrogenase: gldA (SPN994039_02700).
* (S)-Lactaldehyde <=> Methylglyoxal. (S)-Lactaldehyde + NAD+ <=> Methylglyoxal + NADH + H+ (R10715, EC 1.1.1.6). Catalysed by glycerol dehydrogenase: gldA.

Compounds on the reference map, across all species:
Acetyl-CoA; Succinate; Thiamin diphosphate; Malonyl-CoA; Succinyl-CoA; beta-Alanine; Propanoyl-CoA; 2-Oxobutanoate; Glycerone phosphate; Propanoate; (S)-Lactate; 3-Oxopropanoate; (S)-Lactaldehyde; Propanal; Acrylic acid; Methylglyoxal; Propane-1,2-diol; (S)-Methylmalonyl-CoA; Propynoate; Lactoyl-CoA; Propenoyl-CoA; 3-Hydroxypropanoate; (R)-Methylmalonyl-CoA; Methylmalonate; 2-Methylcitrate; beta-Alanyl-CoA; Propanoyl phosphate; (Z)-But-2-ene-1,2,3-tricarboxylate; (2S,3R)-3-Hydroxybutane-1,2,3-tricarboxylate; Hydroxyacetone; 3-Hydroxypropionyl-CoA; Propane-1-ol; Propionyladenylate; 2-Hydroxybutanoic acid; 3-Oxopropionyl-CoA; (S)-Methylmalonate semialdehyde; Enzyme N6-(lipoyl)lysine; Enzyme N6-(dihydrolipoyl)lysine; 2-(alpha-Hydroxypropyl)thiamine diphosphate; Enzyme N6-(S-propyldihydrolipoyl)lysine; 2-Methyl-trans-aconitate

Related pathways:
* Glycolysis / Gluconeogenesis; Citrate cycle (TCA cycle); Glycine, serine and threonine metabolism; Cysteine and methionine metabolism; Valine, leucine and isoleucine degradation; Pyruvate metabolism; C5-Branched dibasic acid metabolism; Pantothenate and CoA biosynthesis
